Bile acid metabolism in Escherichia coli TW09098
Subsystem of AGORA2 Escherichia coli TW09098, a genome-scale metabolic model of Escherichia coli TW09098, version 2.01. It holds 3 reactions.

reaction | equation | compartment | EC | gene rule | PMID
7-alpha-hydroxysteroid dehydrogenase | Cholate + NAD+ <=> 3alpha,12alpha-Dihydroxy-7-oxo-5beta-cholanate + H+ + NADH | cytosol | - | - | -
7-alpha hydroxysteroid dehydrogenase, NAD+ dependent, cholate specific, periplasmatic | Cholate [periplasm] + NAD+ [cytosol] <=> 3alpha,12alpha-Dihydroxy-7-oxo-5beta-cholanate [periplasm] + H+ [cytosol] + NADH [cytosol] | several | - | - | -
7-alpha hydroxysteroid dehydrogenase, NAD+ dependent, chenodeoxycholate specific, periplasmatic | chenodeoxycholate [periplasm] + NAD+ [cytosol] <=> 7-Dehydrochenodeoxycholate [periplasm] + H+ [cytosol] + NADH [cytosol] | several | - | - | -